Pathway: Fatty acid biosynthesis - Agathobacter rectalis DSM 17629
KEGG pathway ert00061
Organism: Agathobacter rectalis DSM 17629 (Prokaryotes > Bacteria > Clostridia > Agathobacter)
Projected from a reference pathway through KEGG orthologs, so not all of it need apply to this organism.
Class: Metabolism > Lipid metabolism

Fatty acid biosynthesis, elongation (module M00083, complete in this genome)
1. Acetyl-[acyl-carrier protein] + Malonyl-[acyl-carrier protein] => Acetoacetyl-[acp]. Acetyl-[acyl-carrier protein] + Malonyl-[acyl-carrier protein] <=> Acetoacetyl-[acp] + CO2 + Acyl-carrier protein (R04355, EC 2.3.1.179). Catalysed by 3-oxoacyl-[acyl-carrier-protein] synthase II: EUR_06160.
2. Acetoacetyl-[acp] <=> (3R)-3-Hydroxybutanoyl-[acyl-carrier protein]. (3R)-3-Hydroxybutanoyl-[acyl-carrier protein] + NADP+ <=> Acetoacetyl-[acp] + NADPH + H+ (R04533, EC 1.1.1.100). Catalysed by 3-oxoacyl-[acyl-carrier protein] reductase: EUR_06150, EUR_08150.
3. (3R)-3-Hydroxybutanoyl-[acyl-carrier protein] <=> But-2-enoyl-[acyl-carrier protein]. (3R)-3-Hydroxybutanoyl-[acyl-carrier protein] <=> But-2-enoyl-[acyl-carrier protein] + H2O (R04428, EC 4.2.1.59). Catalysed by 3-hydroxyacyl-[acyl-carrier-protein] dehydratase: EUR_06170.
4. But-2-enoyl-[acyl-carrier protein] <=> Butyryl-[acp]. Butyryl-[acp] + NAD+ <=> But-2-enoyl-[acyl-carrier protein] + NADH + H+ (R04429, EC 1.3.1.9). Catalysed by enoyl-[acyl-carrier protein] reductase II: EUR_06130.
5. Butyryl-[acp] + Malonyl-[acyl-carrier protein] => 3-Oxohexanoyl-[acp]. Butyryl-[acp] + Malonyl-[acyl-carrier protein] <=> 3-Oxohexanoyl-[acp] + CO2 + Acyl-carrier protein (R04952, EC 2.3.1.179). Catalysed by 3-oxoacyl-[acyl-carrier-protein] synthase II: EUR_06160.
6. 3-Oxohexanoyl-[acp] <=> (3R)-3-Hydroxyhexanoyl-[acyl-carrier protein]. (3R)-3-Hydroxyhexanoyl-[acyl-carrier protein] + NADP+ <=> 3-Oxohexanoyl-[acp] + NADPH + H+ (R04953, EC 1.1.1.100). Catalysed by 3-oxoacyl-[acyl-carrier protein] reductase: EUR_06150, EUR_08150.
7. (3R)-3-Hydroxyhexanoyl-[acyl-carrier protein] <=> trans-Hex-2-enoyl-[acp]. (3R)-3-Hydroxyhexanoyl-[acyl-carrier protein] <=> trans-Hex-2-enoyl-[acp] + H2O (R04954, EC 4.2.1.59). Catalysed by 3-hydroxyacyl-[acyl-carrier-protein] dehydratase: EUR_06170.
8. trans-Hex-2-enoyl-[acp] <=> Hexanoyl-[acp]. Hexanoyl-[acp] + NAD+ <=> trans-Hex-2-enoyl-[acp] + NADH + H+ (R04955, EC 1.3.1.9). Catalysed by enoyl-[acyl-carrier protein] reductase II: EUR_06130.
9. Hexanoyl-[acp] + Malonyl-[acyl-carrier protein] => 3-Oxooctanoyl-[acp]. Hexanoyl-[acp] + Malonyl-[acyl-carrier protein] <=> 3-Oxooctanoyl-[acp] + CO2 + Acyl-carrier protein (R04957, EC 2.3.1.179). Catalysed by 3-oxoacyl-[acyl-carrier-protein] synthase II: EUR_06160.
10. 3-Oxooctanoyl-[acp] <=> (3R)-3-Hydroxyoctanoyl-[acyl-carrier protein]. (3R)-3-Hydroxyoctanoyl-[acyl-carrier protein] + NADP+ <=> 3-Oxooctanoyl-[acp] + NADPH + H+ (R04536, EC 1.1.1.100). Catalysed by 3-oxoacyl-[acyl-carrier protein] reductase: EUR_06150, EUR_08150.
11. (3R)-3-Hydroxyoctanoyl-[acyl-carrier protein] <=> trans-Oct-2-enoyl-[acp]. (3R)-3-Hydroxyoctanoyl-[acyl-carrier protein] <=> trans-Oct-2-enoyl-[acp] + H2O (R04537, EC 4.2.1.59). Catalysed by 3-hydroxyacyl-[acyl-carrier-protein] dehydratase: EUR_06170.
12. trans-Oct-2-enoyl-[acp] <=> Octanoyl-[acp]. Octanoyl-[acp] + NAD+ <=> trans-Oct-2-enoyl-[acp] + NADH + H+ (R04958, EC 1.3.1.9). Catalysed by enoyl-[acyl-carrier protein] reductase II: EUR_06130.
13. Octanoyl-[acp] + Malonyl-[acyl-carrier protein] => 3-Oxodecanoyl-[acp]. Octanoyl-[acp] + Malonyl-[acyl-carrier protein] <=> 3-Oxodecanoyl-[acp] + CO2 + Acyl-carrier protein (R04960, EC 2.3.1.179). Catalysed by 3-oxoacyl-[acyl-carrier-protein] synthase II: EUR_06160.
14. 3-Oxodecanoyl-[acp] <=> (3R)-3-Hydroxydecanoyl-[acyl-carrier protein]. (3R)-3-Hydroxydecanoyl-[acyl-carrier protein] + NADP+ <=> 3-Oxodecanoyl-[acp] + NADPH (R04534, EC 1.1.1.100). Catalysed by 3-oxoacyl-[acyl-carrier protein] reductase: EUR_06150, EUR_08150.
15. (3R)-3-Hydroxydecanoyl-[acyl-carrier protein] <=> trans-Dec-2-enoyl-[acp]. (3R)-3-Hydroxydecanoyl-[acyl-carrier protein] <=> trans-Dec-2-enoyl-[acp] + H2O (R04535, EC 4.2.1.59). Catalysed by 3-hydroxyacyl-[acyl-carrier-protein] dehydratase: EUR_06170.
16. trans-Dec-2-enoyl-[acp] <=> Decanoyl-[acp]. Decanoyl-[acp] + NAD+ <=> trans-Dec-2-enoyl-[acp] + NADH + H+ (R04961, EC 1.3.1.9). Catalysed by enoyl-[acyl-carrier protein] reductase II: EUR_06130.
17. Decanoyl-[acp] + Malonyl-[acyl-carrier protein] => 3-Oxododecanoyl-[acp]. Decanoyl-[acp] + Malonyl-[acyl-carrier protein] <=> 3-Oxododecanoyl-[acp] + CO2 + Acyl-carrier protein (R04963, EC 2.3.1.179). Catalysed by 3-oxoacyl-[acyl-carrier-protein] synthase II: EUR_06160.
18. 3-Oxododecanoyl-[acp] <=> (3R)-3-Hydroxydodecanoyl-[acyl-carrier protein]. (3R)-3-Hydroxydodecanoyl-[acyl-carrier protein] + NADP+ <=> 3-Oxododecanoyl-[acp] + NADPH + H+ (R04964, EC 1.1.1.100). Catalysed by 3-oxoacyl-[acyl-carrier protein] reductase: EUR_06150, EUR_08150.
19. (3R)-3-Hydroxydodecanoyl-[acyl-carrier protein] <=> trans-Dodec-2-enoyl-[acp]. (3R)-3-Hydroxydodecanoyl-[acyl-carrier protein] <=> trans-Dodec-2-enoyl-[acp] + H2O (R04965, EC 4.2.1.59). Catalysed by 3-hydroxyacyl-[acyl-carrier-protein] dehydratase: EUR_06170.
20. trans-Dodec-2-enoyl-[acp] <=> Dodecanoyl-[acyl-carrier protein]. Dodecanoyl-[acyl-carrier protein] + NAD+ <=> trans-Dodec-2-enoyl-[acp] + NADH + H+ (R04724, EC 1.3.1.9). Catalysed by enoyl-[acyl-carrier protein] reductase II: EUR_06130.
21. Dodecanoyl-[acyl-carrier protein] + Malonyl-[acyl-carrier protein] => 3-Oxotetradecanoyl-[acp]. Dodecanoyl-[acyl-carrier protein] + Malonyl-[acyl-carrier protein] <=> 3-Oxotetradecanoyl-[acp] + CO2 + Acyl-carrier protein (R04726, EC 2.3.1.179). Catalysed by 3-oxoacyl-[acyl-carrier-protein] synthase II: EUR_06160.
22. 3-Oxotetradecanoyl-[acp] <=> (3R)-3-Hydroxytetradecanoyl-[acyl-carrier protein]. (3R)-3-Hydroxytetradecanoyl-[acyl-carrier protein] + NADP+ <=> 3-Oxotetradecanoyl-[acp] + NADPH + H+ (R04566, EC 1.1.1.100). Catalysed by 3-oxoacyl-[acyl-carrier protein] reductase: EUR_06150, EUR_08150.
23. (3R)-3-Hydroxytetradecanoyl-[acyl-carrier protein] <=> trans-Tetradec-2-enoyl-[acp]. (3R)-3-Hydroxytetradecanoyl-[acyl-carrier protein] <=> trans-Tetradec-2-enoyl-[acp] + H2O (R04568, EC 4.2.1.59). Catalysed by 3-hydroxyacyl-[acyl-carrier-protein] dehydratase: EUR_06170.
24. trans-Tetradec-2-enoyl-[acp] <=> Tetradecanoyl-[acp]. Tetradecanoyl-[acp] + NAD+ <=> trans-Tetradec-2-enoyl-[acp] + NADH + H+ (R04966, EC 1.3.1.9). Catalysed by enoyl-[acyl-carrier protein] reductase II: EUR_06130.
25. Tetradecanoyl-[acp] + Malonyl-[acyl-carrier protein] => 3-Oxohexadecanoyl-[acp]. Tetradecanoyl-[acp] + Malonyl-[acyl-carrier protein] <=> 3-Oxohexadecanoyl-[acp] + CO2 + Acyl-carrier protein (R04968, EC 2.3.1.179). Catalysed by 3-oxoacyl-[acyl-carrier-protein] synthase II: EUR_06160.
26. 3-Oxohexadecanoyl-[acp] <=> (3R)-3-Hydroxypalmitoyl-[acyl-carrier protein]. (3R)-3-Hydroxypalmitoyl-[acyl-carrier protein] + NADP+ <=> 3-Oxohexadecanoyl-[acp] + NADPH + H+ (R04543, EC 1.1.1.100). Catalysed by 3-oxoacyl-[acyl-carrier protein] reductase: EUR_06150, EUR_08150.
27. (3R)-3-Hydroxypalmitoyl-[acyl-carrier protein] <=> trans-Hexadec-2-enoyl-[acp]. (3R)-3-Hydroxypalmitoyl-[acyl-carrier protein] <=> trans-Hexadec-2-enoyl-[acp] + H2O (R04544, EC 4.2.1.59). Catalysed by 3-hydroxyacyl-[acyl-carrier-protein] dehydratase: EUR_06170.
28. trans-Hexadec-2-enoyl-[acp] <=> Hexadecanoyl-[acp]. Hexadecanoyl-[acp] + NAD+ <=> trans-Hexadec-2-enoyl-[acp] + NADH + H+ (R04969, EC 1.3.1.9). Catalysed by enoyl-[acyl-carrier protein] reductase II: EUR_06130.

Fatty acid biosynthesis, initiation (module M00082, partly present)
1. Acetyl-CoA <=> Malonyl-CoA. Reaction R00742. No gene is listed for this step.
2. Malonyl-CoA => Malonyl-[acyl-carrier protein]. Malonyl-CoA + Acyl-carrier protein <=> CoA + Malonyl-[acyl-carrier protein] (R01626, EC 2.3.1.39). Catalysed by [acyl-carrier-protein] S-malonyltransferase: EUR_06140.
3. From the substrate of step 1: Acetyl-CoA => Acetyl-[acyl-carrier protein]. Reaction R01624. No gene is listed for this step.
4. Acetyl-[acyl-carrier protein] + Malonyl-[acyl-carrier protein] => Acetoacetyl-[acp]. Reaction R04355 (EUR_06160), as in step 1 of module M00083.
  Alternative to steps 3-4: Acetyl-CoA + Malonyl-[acyl-carrier protein] => Acetoacetyl-[acp]. Acetyl-CoA + Malonyl-[acyl-carrier protein] <=> Acetoacetyl-[acp] + CoA + CO2 (R10707, EC 2.3.1.180). Catalysed by 3-oxoacyl-[acyl-carrier-protein] synthase III: EUR_06190.

Further reactions
  Hexadecanoic acid => Palmitoyl-CoA. ATP + Hexadecanoic acid + CoA <=> AMP + Palmitoyl-CoA + Diphosphate (R01280, EC 6.2.1.3). Catalysed by long-chain-fatty-acid---CoA ligase: EUR_20600.
  Acyl-[acyl-carrier protein] + Malonyl-[acyl-carrier protein] => 3-Oxoacyl-[acyl-carrier protein]. Acyl-[acyl-carrier protein] + Malonyl-[acyl-carrier protein] <=> 3-Oxoacyl-[acyl-carrier protein] + CO2 + Acyl-carrier protein (R02768, EC 2.3.1.179). Catalysed by 3-oxoacyl-[acyl-carrier-protein] synthase II: EUR_06160.
  3-Oxoacyl-[acyl-carrier protein] <=> (3R)-3-Hydroxyacyl-[acyl-carrier protein]. (3R)-3-Hydroxyacyl-[acyl-carrier protein] + NADP+ <=> 3-Oxoacyl-[acyl-carrier protein] + NADPH + H+ (R02767, EC 1.1.1.100). Catalysed by 3-oxoacyl-[acyl-carrier protein] reductase: EUR_06150, EUR_08150.
  (3R)-3-Hydroxyacyl-[acyl-carrier protein] <=> trans-2,3-Dehydroacyl-[acyl-carrier protein]. (3R)-3-Hydroxyacyl-[acyl-carrier protein] <=> trans-2,3-Dehydroacyl-[acyl-carrier protein] + H2O (R10208, EC 4.2.1.59). Catalysed by 3-hydroxyacyl-[acyl-carrier-protein] dehydratase: EUR_06170.
  trans-2,3-Dehydroacyl-[acyl-carrier protein] <=> Acyl-[acyl-carrier protein]. Acyl-[acyl-carrier protein] + NAD+ <=> trans-2,3-Dehydroacyl-[acyl-carrier protein] + NADH + H+ (R01403, EC 1.3.1.9). Catalysed by enoyl-[acyl-carrier protein] reductase II: EUR_06130.
  Hexadecanoyl-[acp] + Malonyl-[acyl-carrier protein] => 3-Oxostearoyl-[acp]. Hexadecanoyl-[acp] + Malonyl-[acyl-carrier protein] <=> 3-Oxostearoyl-[acp] + Acyl-carrier protein + CO2 (R07762, EC 2.3.1.179). Catalysed by 3-oxoacyl-[acyl-carrier-protein] synthase II: EUR_06160.
  3-Oxostearoyl-[acp] <=> (3R)-3-Hydroxyoctadecanoyl-[acyl-carrier protein]. 3-Oxostearoyl-[acp] + NADPH + H+ <=> (3R)-3-Hydroxyoctadecanoyl-[acyl-carrier protein] + NADP+ (R07763, EC 1.1.1.100). Catalysed by 3-oxoacyl-[acyl-carrier protein] reductase: EUR_06150, EUR_08150.
  (3R)-3-Hydroxyoctadecanoyl-[acyl-carrier protein] <=> (2E)-Octadecenoyl-[acp]. (3R)-3-Hydroxyoctadecanoyl-[acyl-carrier protein] <=> (2E)-Octadecenoyl-[acp] + H2O (R07764, EC 2.3.1.-, 4.2.1.-). Catalysed by 3-hydroxyacyl-[acyl-carrier-protein] dehydratase: EUR_06170.
  (2E)-Octadecenoyl-[acp] <=> Octadecanoyl-[acyl-carrier protein]. (2E)-Octadecenoyl-[acp] + NADH + H+ <=> Octadecanoyl-[acyl-carrier protein] + NAD+ (R07765, EC 1.3.1.9). Catalysed by enoyl-[acyl-carrier protein] reductase II: EUR_06130.
  Long-chain fatty acid => Long-chain acyl-CoA. ATP + Long-chain fatty acid + CoA <=> AMP + Diphosphate + Long-chain acyl-CoA (R00390, EC 6.2.1.3). Catalysed by long-chain-fatty-acid---CoA ligase: EUR_20600.

Other genes on the map
  EUR_06120: acyl carrier protein [K02078]
  EUR_09620: acyl carrier protein [K02078]
  EUR_20590: Acyl carrier protein [K02078]

Modules complete in this genome
  beta-Oxidation, acyl-CoA synthesis (M00086)
  Fatty acid biosynthesis, elongation (M00083)
